Glutamate metabolism in an organism or community that the file does not name
Subsystem of SRR9220031.asm1 (Gibbons-Lab/2021_microbiome_course_data), a genome-scale metabolic model of an organism or community that the file does not name. It holds 7 reactions and 13 genes.
The model file names no subsystems; reactions are grouped by the subsystem or pathway that their identifiers have in BiGG, VMH, KEGG or MetaCyc, so a group may be only a fragment of its pathway.

1. UDP N acetylglucosamine diphosphorylase, EC 2.7.7.23
   N-Acetyl-D-glucosamine 1-phosphate + H+ + UTP ⇌ Diphosphate + UDP-N-acetyl-D-galactosamine  (cytosol)
   Genes: k141_55_11

2. Glutamine synthetase, EC 6.3.1.2
   ATP + L-Glutamate + Ammonium → ADP + L-Glutamine + H+ + Phosphate  (cytosol)
   Genes: k141_114_77 or k141_41_40

3. Glutaminase, EC 1.4.1.13, 1.4.7.1, 3.5.1.2, 3.5.1.38, 4.3.3.6, 6.3.4.2, 6.3.5.2, 6.3.5.4, 6.3.5.5
   L-Glutamine + H2O → L-Glutamate + Ammonium  (cytosol)
   Genes: k141_62_35 or k141_62_36 or k141_73_4 or k141_87_23 or (k141_114_8 and k141_114_9)

4. Glutamate dehydrogenase  NAD, EC 1.4.1.2, 1.4.1.3, 1.4.1.4
   L-Glutamate + H2O + NAD+ ⇌ 2-Oxoglutarate + H+ + NADH + Ammonium  (cytosol)
   Genes: k141_112_19

5. Glutamate dehydrogenase (NADP), EC 1.4.1.13, 1.4.1.3, 1.4.1.4
   L-Glutamate + H2O + NADP+ ⇌ 2-Oxoglutarate + H+ + NADPH + Ammonium  (cytosol)
   Genes: k141_112_19 or (k141_87_24 and k141_92_10)

6. Glutamate synthase  NADH2, EC 1.4.1.14
   2-Oxoglutarate + L-Glutamine + H+ + NADH → 2 L-Glutamate + NAD+  (cytosol)
   Genes: k141_118_6 or k141_87_23 or k141_87_24 or (k141_87_23 and k141_87_24)

7. Glutamate synthase (NADPH), EC 1.4.1.13
   2-Oxoglutarate + L-Glutamine + H+ + NADPH → 2 L-Glutamate + NADP+  (cytosol)
   Genes: k141_118_6 or k141_87_23 or k141_87_24 or (k141_87_23 and k141_87_24) or (k141_87_24 and k141_92_10)

Genes: k141_114_77, k141_41_40, k141_112_19, k141_87_24, k141_92_10, k141_62_35, k141_62_36, k141_73_4, k141_87_23, k141_114_8, k141_114_9, k141_118_6, k141_55_11